Glycolysis / Gluconeogenesis in Bifidobacterium longum subsp. longum (strain ATCC 15707 / DSM 20219 / JCM 1217 / NCTC 11818 / E194b)
Subsystem of Path2Models BMID000000140816, a genome-scale metabolic model of Bifidobacterium longum subsp. longum (strain ATCC 15707 / DSM 20219 / JCM 1217 / NCTC 11818 / E194b). It holds 34 reactions and 27 genes.
The model assigns no subsystems; reactions are grouped by the KEGG pathway of their KEGG reaction, so a group may be only a fragment of its pathway. Arrows are two-way because the pipeline did not curate directions.

- D-fructofuranose 1,6-bisphosphate(4-) ⇌ D-glyceraldehyde 3-phosphate + glycerone phosphate in the intracellular. D-fructose-1,6-bisphosphate D-glyceraldehyde-3-phosphate-lyase (glycerone-phosphate-forming) (EC 4.1.2.13), encoded by fbaA. KEGG R01068, R01070.
- H(+) + NADH(2-) + 3-phosphonato-D-glyceroyl phosphate(4-) ⇌ D-glyceraldehyde 3-phosphate + NAD(+) + phosphate in the intracellular. D-glyceraldehyde-3-phosphate:NAD+ oxidoreductase (phosphorylating) (EC 1.2.1.12, 1.2.1.13, 1.2.1.59), encoded by gap. KEGG R01061.
- glycerone phosphate ⇌ D-glyceraldehyde 3-phosphate in the intracellular. D-glyceraldehyde-3-phosphate aldose-ketose-isomerase (EC 5.3.1.1), encoded by tpiA. KEGG R01015.
- H(+) + 3-phosphonato-D-glyceroyl phosphate(4-) + NADPH ⇌ NADP(+) + D-glyceraldehyde 3-phosphate + phosphate in the intracellular. D-glyceraldehyde-3-phosphate:NADP+ oxidoreductase (phosphorylating) (EC 1.2.1.13, 1.2.1.59), encoded by gap. KEGG R01063.
- H2O + NADP(+) + acetaldehyde ⇌ 2 H(+) + acetate + NADPH in the intracellular. Acetaldehyde:NADP+ oxidoreductase (EC 1.2.1.3, 1.2.1.4, 1.2.1.5), encoded by BLLJ_RS02495. KEGG R00711.
- H2O + acetaldehyde + NAD(+) ⇌ 2 H(+) + NADH(2-) + acetate in the intracellular. Acetaldehyde:NAD+ oxidoreductase (EC 1.17.1.4, 1.2.1.18, 1.2.1.19, 1.2.1.21, 1.2.1.22, 1.2.1.24, 1.2.1.28, 1.2.1.3, 1.2.1.31, 1.2.1.32, 1.2.1.36, 1.2.1.39, 1.2.1.41, 1.2.1.46, 1.2.1.47, 1.2.1.48, 1.2.1.5, 1.2.1.69, 1.2.1.8, 1.5.1.12), encoded by BLLJ_RS02495. KEGG R00710.
- H(+) + NADH(2-) + acetaldehyde ⇌ ethanol + NAD(+) in the intracellular. ethanol:NAD+ oxidoreductase (EC 1.1.1.1, 1.1.1.6, 1.1.1.71, 1.1.1.78), encoded by BLLJ_RS02670 or BLLJ_RS04155 or adhE. KEGG R00754.
- H(+) + NADPH + acetaldehyde ⇌ ethanol + NADP(+) in the intracellular. Ethanol:NADP+ oxidoreductase (EC 1.1.1.1, 1.1.1.184, 1.1.1.191, 1.1.1.2, 1.1.1.21, 1.1.1.215, 1.1.1.263, 1.1.1.265, 1.1.1.283, 1.1.1.71, 1.1.1.72, 1.1.1.79, 1.1.1.91), encoded by BLLJ_RS02670 or BLLJ_RS04155 or adhE. KEGG R00746.
- 2 H(+) + 2 ferrocytochrome c + acetaldehyde ⇌ 2 ferricytochrome c + ethanol in the intracellular. ethanol:cytochrome c oxidoreductase (EC 1.1.2.8), encoded by BLLJ_RS02670 or BLLJ_RS04155 or adhE. KEGG R05198.
- 2 H(+) + 2 a reduced cytochrome cL + acetaldehyde ⇌ ethanol + 2 Cytochrome cL in the intracellular. ethanol:cytochrome c oxidoreductase (EC 1.1.2.7), encoded by BLLJ_RS02670 or BLLJ_RS04155 or adhE. KEGG R09127.
- H(+) + NADH(2-) + pyruvate ⇌ (S)-lactate + NAD(+) in the intracellular. (S)-Lactate:NAD+ oxidoreductase (EC 1.1.1.27), encoded by BLLJ_RS05690 or BLLJ_RS06645. KEGG R00703.
- H(+) + NADH(2-) + Enzyme N6-(lipoyl)lysine ⇌ dihydrolipoylprotein + NAD(+) in the intracellular. enzyme N6-(dihydrolipoyl)lysine:NAD+ oxidoreductase (EC 1.8.1.4), encoded by BLLJ_RS02805. KEGG R07618.
- dihydrolipoylprotein + acetyl-CoA(4-) ⇌ CoA + [Dihydrolipoyllysine-residue acetyltransferase] S-acetyldihydrolipoyllysine in the intracellular. acetyl-CoA:enzyme N6-(dihydrolipoyl)lysine S-acetyltransferase (EC 2.3.1.12), encoded by BLLJ_RS02805. KEGG R02569.
- H(+) + [Dihydrolipoyllysine-residue acetyltransferase] S-acetyldihydrolipoyllysine + Thiamine diphosphate ⇌ 2-Hydroxyethyl-ThPP + Enzyme N6-(lipoyl)lysine in the intracellular. R03270 (EC 1.2.4.1), encoded by BLLJ_RS02805. KEGG R03270.
- H(+) + H(+) + pyruvate + Thiamine diphosphate ⇌ CO(2) + 2-Hydroxyethyl-ThPP in the intracellular. pyruvate:thiamin diphosphate acetaldehydetransferase (decarboxylating) (EC 1.2.4.1, 2.2.1.6, 4.1.1.1), encoded by ilvN or BLLJ_RS01640 or BLLJ_RS02805. KEGG R00014.
- H(+) + CO(2) + reduced ferredoxin + acetyl-CoA(4-) ⇌ CoA + oxidized ferredoxin + pyruvate in the intracellular. pyruvate:ferredoxin 2-oxidoreductase (CoA-acetylating) (EC 1.2.7.-, 1.2.7.1), encoded by BLLJ_RS02805 or pflB. KEGG R01196.
- pyruvate + ATP ⇌ H(+) + ADP + phosphoenolpyruvate in the intracellular. ATP:pyruvate 2-O-phosphotransferase (EC 2.7.1.40), encoded by pyk. KEGG R00200.
- H2O + phosphoenolpyruvate ⇌ 2-phospho-D-glycerate in the intracellular. 2-phospho-D-glycerate hydro-lyase (phosphoenolpyruvate-forming) (EC 4.2.1.11), encoded by eno. KEGG R00658.
- 3-phospho-D-glycerate ⇌ 2-phospho-D-glycerate in the intracellular. 2-Phospho-D-glycerate 2,3-phosphomutase (EC 5.4.2.1, 5.4.2.4), encoded by BLLJ_RS03320 or BLLJ_RS03790 or BLLJ_RS05955 or BLLJ_RS08295 or BLLJ_RS09600. KEGG R01518.
- CO(2) + ADP + phosphoenolpyruvate ⇌ ATP + oxaloacetate in the intracellular. ATP:oxaloacetate carboxy-lyase (transphosphorylating;phosphoenolpyruvate-forming) (EC 4.1.1.49), encoded by BLLJ_RS00215. KEGG R00341.
- H(+) + oxaloacetate + GTP ⇌ CO(2) + GDP(2-) + phosphoenolpyruvate in the intracellular. GTP:oxaloacetate carboxy-lyase (adding GTP;phosphoenolpyruvate-forming) (EC 4.1.1.32), encoded by BLLJ_RS00215. KEGG R00431.
- H(+) + CO(2) + phosphoenolpyruvate + IDP ⇌ ITP(3-) + oxaloacetate in the intracellular. ITP:oxaloacetate carboxy-lyase (adding ITP; phosphoenolpyruvate-forming) (EC 4.1.1.32, 4.1.1.49), encoded by BLLJ_RS00215. KEGG R00726.
- beta-D-fructofuranose 6-phosphate(2-) ⇌ alpha-D-glucose 6-phosphate(2-) in the intracellular. alpha-D-Glucose 6-phosphate ketol-isomerase (EC 5.3.1.9), encoded by pgi. KEGG R02740.
- alpha-D-glucose 6-phosphate(2-) ⇌ alpha-D-glucose 1-phosphate(2-) in the intracellular. alpha-D-Glucose 1-phosphate 1,6-phosphomutase (EC 5.4.2.10, 5.4.2.2, 5.4.2.5, 5.4.2.6, 5.4.2.8), encoded by pgm. KEGG R00959.
- alpha-D-glucose 6-phosphate(2-) ⇌ beta-D-glucose 6-phosphate(2-) in the intracellular. alpha-D-Glucose 6-phosphate ketol-isomerase (EC 5.1.3.15, 5.3.1.9), encoded by pgi or BLLJ_RS00840. KEGG R02739.
- beta-D-fructofuranose 6-phosphate(2-) ⇌ beta-D-glucose 6-phosphate(2-) in the intracellular. D-glucose-6-phosphate aldose-ketose-isomerase (EC 5.3.1.9), encoded by pgi. KEGG R00771, R03321.
- H(+) + beta-D-glucose 6-phosphate(2-) + ADP ⇌ beta-D-glucose + ATP in the intracellular. ATP:beta-D-glucose 6-phosphotransferase (EC 2.7.1.1, 2.7.1.2), encoded by BLLJ_RS08100 or ppgK. KEGG R01600.
- beta-D-glucose + an oligophosphate ⇌ an oligophosphate + beta-D-glucose 6-phosphate(2-) in the intracellular. Polyphosphate:D-glucose 6-phosphotransferase (EC 2.7.1.63), encoded by ppgK or BLLJ_RS08100. KEGG R02187.
- an oligophosphate + alpha-D-glucose ⇌ an oligophosphate + alpha-D-glucose 6-phosphate(2-) in the intracellular. Polyphosphate:D-glucose 6-phosphotransferase (EC 2.7.1.63), encoded by ppgK or BLLJ_RS08100. KEGG R02189.
- H(+) + alpha-D-glucose 6-phosphate(2-) + ADP ⇌ ATP + alpha-D-glucose in the intracellular. ATP:alpha-D-glucose 6-phosphotransferase (EC 2.7.1.1, 2.7.1.2), encoded by BLLJ_RS08100 or ppgK. KEGG R01786.
- H2O + alpha-D-glucose 6-phosphate(2-) ⇌ phosphate + alpha-D-glucose in the intracellular. alpha-D-Glucose 6-phosphate phosphohydrolase (EC 3.1.3.9), encoded by ppgK or BLLJ_RS08100. KEGG R01788.
- H(+) + AMP + alpha-D-glucose 6-phosphate(2-) ⇌ ADP + alpha-D-glucose in the intracellular. ADP:D-glucose 6-phosphotransferase (EC 2.7.1.147), encoded by ppgK or BLLJ_RS08100. KEGG R09085.
- H(+) + AMP + beta-D-glucose 6-phosphate(2-) ⇌ beta-D-glucose + ADP in the intracellular. ADP:D-glucose 6-phosphotransferase (EC 2.7.1.147), encoded by ppgK or BLLJ_RS08100. KEGG R09086.
- 3-phosphonato-D-glyceroyl phosphate(4-) + ADP ⇌ 3-phospho-D-glycerate + ATP in the intracellular. ATP:3-phospho-D-glycerate 1-phosphotransferase (EC 2.7.2.3), encoded by BLLJ_RS05705. KEGG R01512.